iLF82_1304 (pascalaldo/bigg_models_data): Exchange and demand reactions
Organism: an organism or community that the file does not name
219 reactions.

Boundary reactions, cytosol, leaves the system: p-Cresol; Aminoacetaldehyde; (2R,4S)-2-methyl-2,3,3,4-tetrahydroxytetrahydrofuran; Oxamate.
Boundary reactions, extracellular space, leaves the system: (R)-Propane-1,2-diol; (S)-Propane-1,2-diol; 1,4-alpha-D-glucan; 2',3'-Cyclic AMP; 2',3'-Cyclic CMP; 2',3'-Cyclic GMP; 2',3'-Cyclic UMP; 2,3-diaminopropionate; meso-2,6-Diaminoheptanedioate; 3,4-Dihydroxyphenylacetaldehyde; 3'-AMP; 3'-cmp; 3'-GMP; 3-hydroxycinnamic acid; 3-Hydroxypropanoate; 3-(3-hydroxy-phenyl)propionate; 3'-UMP; 5-Dehydro-D-gluconate; 5-Methylthio-D-ribose; L-alanine-D-glutamate; L-alanine-D-glutamate-meso-2,6-diaminoheptanedioate; L-alanine-D-glutamate-meso-2,6-diaminoheptanedioate-D-alanine; L-alanine-L-glutamate; N-Acetyl-D-galactosamine 1-phosphate; N-Acetyl-D-glucosamine 1-phosphate; N-Acetylmuramate; 4-Amino-4-deoxy-L-arabinose modified core oligosaccharide lipid A; O-Acetyl-L-serine; silver; Agmatine; beta-Alanine; D-Alanine; L-Alanine; D-Allose; N-Acetyl-D-glucosamine(anhydrous)N-Acetylmuramic acid; L-Arabinose; aerobactin minus Fe3; Aerobactin; L-Arginine; L-Ascorbate; L-Asparagine; L-Aspartate; Chloramphenicol; core oligosaccharide lipid A; core oligosaccharide lipid A diphosphate; coprogen; coprogen unloaded (no Fe(III)); D-Carnitine; Cu+; Hydrogen cyanide; D-Cysteine; L-Cysteine; Deoxyadenosine; dAMP; Decanoate (n-C10:0); dCMP; dGMP; Dihydroxyacetone; dIMP; doxorubicin; dUMP; (enterobacterial common antigen)x4 core oligosaccharide lipid A; phosphoethanolamine KDO(2)-lipid (A); Enterochelin; D-Fructose 6-phosphate; Fe(III)dicitrate; ferric 2,3-dihydroxybenzoylserine; Fe(III)hydroxamate; Fe(III)hydoxamate, unloaded; Ferrichrome minus Fe(III); Fe-enterobactin; ferroxamine; ferroxamine minus Fe(3); fructoselysine; L-Fucose; fusidic acid; D-Glucose 1-phosphate; sn-Glycero-3-phosphocholine; sn-Glycero-3-phosphoethanolamine; Glycerophosphoglycerol; sn-Glycero-3-phospho-1-inositol; Glycerophosphoserine; beta D-Galactose; alpha-D-Galactose 1-phosphate; D-Galactarate; D-Galactonate; L-Galactonate; D-Glucosamine 6-phosphate; GDP; D-Glucuronate 1-phosphate; L-Glutamine; L-Glutamate; D-Glyceraldehyde; (R)-Glycerate; Glycerol 2-phosphate; GMP; hepta-acylated core oligosaccharide lipid A (E. coli); hepta-acylated KDO(2)-lipid (A); Hexadecenoate (n-C16:1); L-Histidine; L-Homoserine; Hexanoate (n-C6:0); L-Idonate; L-Isoleucine; IMP; KDO(2)-lipid IV(A); D-Lactate; L-Lactate; L-Leucine; KDO(2)-lipid (A); cold adapted KDO(2)-lipid (A); Lipoate; L-Lysine; L-Lyxose; D-Malate; L-Malate; Maltopentaose; Maltotetraose; 2(alpha-D-Mannosyl)-D-glycerate; D-Methionine; L-Methionine; L-methionine-R-sulfoxide; L-Methionine Sulfoxide; minocycline; myo-Inositol hexakisphosphate; S-Methyl-L-methionine; novobiocin; (O16 antigen)x4 core oligosaccharide lipid A; Superoxide anion; octanoate (n-C8:0); Phenylacetaldehyde; L-Phenylalanine; (R)-Pantothenate; L-Proline; L-Prolinylglycine; psicoselysine; O-Phospho-L-serine; Quinate; alpha-D-Ribose 5-phosphate; rifampin; D-Ribose; D-Sorbitol; D-Serine; L-Serine; sulfur dioxide; D-tartrate; L-tartrate; Thiocyanate; L-Threonine; L-Threonine O-3-phosphate.
Boundary reactions, extracellular space, leaves the system: L-Tryptophan; tetradecenoate (n-C14:1); tetracycline; L-Tyrosine; Phosphotyrosine; UDP-N-acetyl-D-glucosamine; UDP-N-acetyl-D-galactosamine; UDPglucose; UDPgalactose; UDP-D-glucuronate; UMP; L-Valine; Xanthosine 5'-phosphate; D-Xylose; L-Xylulose; Ferrioxamine-B; tricarballylate; Trithionate; 4-Hydroxy-L-threonine; Ferrioxamine-E-fe; Ferrioxamine-E; Phosphoenolpyruvate; 2-3-dihydroxybenzoylserine trimer; Salmochelin-S4; D-Tagatose; Salmochelin-S2-Fe-III; L-Cystine; 2-3-dihydroxybenzoylserine trimer-Fe-III; Ferrioxamine-B-fe; Salmochelin-S4-Fe-III; D-Glycerate-2-phosphate; Formamide; Membrane LPS mixture; Salmochelin-SX; 2-Aminoethylphosphonate; Isocitrate; O-antigen-x20-core-oligosaccharide-lipid-A; Salmochelin-S2; N-Ribosylnicotinamide; Aminoimidazole-riboside; 1-deoxy-D-xylulose; 3-Phospho-D-glycerate; Undecaprenyl diphosphate galactose-rhamnose-mannose-abequose; Ferrioxamine-G-fe; Undecaprenyl diphosphate galactose-rhamnose-mannose-abequose-acetyl; L-gulonate; residual-atoms-of-reaction-DMBZIDSYN; Ferrioxamine-G; Ribitol; D-Arabitol; Iron; KO-KDO-LIPID A; 3 Hydroxyphenylacetic acid; O6 antigen x4 core oligosaccharide lipid A; 3 Nitrotyramine; 6 Aminopenicillanic acid; 4 Hydroxyphenylacetic acid; Penicillin G; D-Arabinose; 4-Hydroxyphenylacetate.
Boundary reactions, extracellular space, both ways: D-Glucose; selenite; tungstate.
Boundary reactions, extracellular space, closed by default: Chitobiose.
Boundary reactions, periplasm, leaves the system: 2 3 2'3' Tetrakis beta hydroxymyristoyl D glucosaminyl 1 6 beta D glucosamine 1 4' bisphosphate.